A KEGG organism pathway
Organism: Rhizobium rhizogenes K599 (Prokaryotes > Bacteria > Alphaproteobacteria > Rhizobium) (part 6 of 9)
The steps and any description are KEGG's general ones. This genome's genes are matched to them by orthology.

Further reactions
(3S)-3-Hydroxyadipyl-CoA <=> 3-Oxoadipyl-CoA. (3S)-3-Hydroxyadipyl-CoA + NAD+ <=> 3-Oxoadipyl-CoA + NADH + H+ (R06941, EC 1.1.1.157, 1.1.1.35). Catalysed by 3-hydroxybutyryl-CoA dehydrogenase: B0909_20665; 3-hydroxyacyl-CoA dehydrogenase / enoyl-CoA hydratase / 3-hydroxybutyryl-CoA epimerase: B0909_11140.
Coproporphyrin III <=> Fe-coproporphyrin III. Fe-coproporphyrin III + 2 H+ <=> Coproporphyrin III + Fe2+ (R11329, EC 4.99.1.9). Catalysed by protoporphyrin/coproporphyrin ferrochelatase: B0909_19705.
L-Galactose <=> L-Galactono-1,4-lactone. L-Galactose + NAD+ <=> L-Galactono-1,4-lactone + NADH + H+ (R07675, EC 1.1.1.122). Catalysed by D-threo-aldose 1-dehydrogenase: B0909_26125.
Oxaloacetate <=> L-Aspartate. L-Aspartate + 2-Oxoglutarate <=> Oxaloacetate + L-Glutamate (R00355, EC 2.6.1.1). Catalysed by aspartate aminotransferase: B0909_02115, B0909_19025.
Glycine <=> 5-Aminolevulinate. Succinyl-CoA + Glycine <=> 5-Aminolevulinate + CoA + CO2 (R00830, EC 2.3.1.37). Catalysed by 5-aminolevulinate synthase: hemA (B0909_25090).
Sirohydrochlorin <=> Siroheme. Siroheme + 2 H+ <=> Fe2+ + Sirohydrochlorin (R02864, EC 4.99.1.4). Catalysed by uroporphyrin-III C-methyltransferase / precorrin-2 dehydrogenase / sirohydrochlorin ferrochelatase: cobA.
N-Acetyl-L-citrulline <=> L-Citrulline. N-Acetyl-L-citrulline + H2O <=> Acetate + L-Citrulline (R09107, EC 3.5.1.16). Catalysed by acetylornithine deacetylase: argE.
Anthraniloyl-CoA <=> 2-Methylquinolin-4-ol. Anthraniloyl-CoA + 2 Malonyl-CoA <=> 2-Methylquinolin-4-ol + 3 CO2 + 3 CoA (R12049, EC 2.3.1.-). Catalysed by acyl carrier protein: B0909_07880, B0909_18645.
Indoleglycerol phosphate <=> Indole. Indoleglycerol phosphate <=> Indole + D-Glyceraldehyde 3-phosphate (R02340, EC 4.2.1.20). Catalysed by tryptophan synthase alpha chain: B0909_26315; tryptophan synthase beta chain: trpB.
Acetate <=> Acetyl-CoA. ATP + Acetate + CoA <=> AMP + Diphosphate + Acetyl-CoA (R00235, EC 6.2.1.1). Catalysed by acetyl-CoA synthetase: acs (B0909_24225), acs (B0909_25765).
L-Gulonate <=> L-Gulono-1,4-lactone. L-Gulono-1,4-lactone + H2O <=> L-Gulonate (R02933, EC 3.1.1.17). Catalysed by gluconolactonase: B0909_17615.
5,10-Methylenetetrahydrofolate <=> 5-Methyltetrahydrofolate. 5-Methyltetrahydrofolate + NAD+ <=> 5,10-Methylenetetrahydrofolate + NADH + H+ (R07168, EC 1.5.1.54). Catalysed by methylenetetrahydrofolate reductase (NADH): metF (B0909_02475), B0909_04200.
Thiamin monophosphate <=> Thiamine. Thiamin monophosphate + H2O <=> Thiamine + Orthophosphate (R02135, EC 3.1.3.1). Catalysed by alkaline phosphatase: B0909_16495.
Thiamine <=> Thiamin diphosphate. ATP + Thiamine <=> AMP + Thiamin diphosphate (R00619, EC 2.7.6.2). Catalysed by thiamine pyrophosphokinase: B0909_25630.
2-trans,6-trans-Farnesal <=> Farnesoic acid. 2-trans,6-trans-Farnesal + NAD+ + H2O <=> Farnesoic acid + NADH + H+ (R08146, EC 1.2.1.3). Catalysed by aldehyde dehydrogenase (NAD+): B0909_13540, B0909_21660.
L-Threonine <=> 2-Oxobutanoate. L-Threonine <=> 2-Oxobutanoate + Ammonia (R00996, EC 4.3.1.19). Catalysed by threonine dehydratase: ilvA, eutB, B0909_25715.
(Gal)1 (GlcNAc)2 (S)1 <=> (Gal)1 (GlcNAc)1 (S)1. G13074 + H2O <=> G01391 + N-Acetyl-D-glucosamine (R07809, EC 3.2.1.52). Catalysed by hexosaminidase: B0909_25005.
(Gal)1 (GlcNAc)2 (S)2 <=> (Gal)1 (GlcNAc)1 (S)1. G13073 + H2O <=> G01391 + N-Acetyl-D-glucosamine 6-sulfate (R07810, EC 3.2.1.52). Catalysed by hexosaminidase: B0909_25005.
S-Adenosyl-L-homocysteine <=> S-Ribosyl-L-homocysteine. S-Adenosyl-L-homocysteine + H2O <=> S-Ribosyl-L-homocysteine + Adenine (R00194, EC 3.2.2.9). Catalysed by adenosylhomocysteine nucleosidase: B0909_12055.
7,8-Dihydroneopterin 3'-triphosphate <=> 6-Pyruvoyltetrahydropterin. 7,8-Dihydroneopterin 3'-triphosphate <=> 6-Pyruvoyltetrahydropterin + Triphosphate (R04286, EC 4.2.3.12). Catalysed by 6-pyruvoyltetrahydropterin/6-carboxytetrahydropterin synthase: queD.
Ammonia <=> L-Glutamine. ATP + L-Glutamate + Ammonia <=> ADP + Orthophosphate + L-Glutamine (R00253, EC 6.3.1.2). Catalysed by glutamine synthetase: B0909_00875, B0909_02390, glnA (B0909_04170), B0909_10615, B0909_12535, glnT (B0909_19475).
Very-long-chain acyl-CoA <=> Very-long-chain alpha-carboxyacyl-CoA. ATP + Very-long-chain acyl-CoA + HCO3- <=> ADP + Orthophosphate + Very-long-chain alpha-carboxyacyl-CoA (R13256, EC 6.4.1.-). Catalysed by acetyl-CoA/propionyl-CoA/long-chain acyl-CoA carboxylase, biotin carboxylase, biotin carboxyl carrier protein: B0909_18480.
(2R)-3-Sulfolactate <=> 3-Sulfopyruvate. (2R)-3-Sulfolactate + NAD+ <=> 3-Sulfopyruvate + NADH + H+ (R07136, EC 1.1.1.37). Catalysed by malate dehydrogenase: mdh.
L-Tyrosine <=> 3-(4-Hydroxyphenyl)pyruvate. L-Tyrosine + 2-Oxoglutarate <=> 3-(4-Hydroxyphenyl)pyruvate + L-Glutamate (R00734, EC 2.6.1.1, 2.6.1.9). Catalysed by aspartate aminotransferase: B0909_02115, B0909_19025; histidinol-phosphate aminotransferase: B0909_08320, B0909_20580.
Propanoyl-CoA <=> Propenoyl-CoA. Electron-transferring flavoprotein + Propanoyl-CoA <=> Reduced electron-transferring flavoprotein + Propenoyl-CoA (R04432, EC 1.3.8.1). Catalysed by butyryl-CoA dehydrogenase: B0909_21260.
3-Oxopropanoate <=> Acetyl-CoA. 3-Oxopropanoate + CoA + NAD+ <=> Acetyl-CoA + CO2 + NADH + H+ (R00705, EC 1.2.1.18, 1.2.1.27). Catalysed by malonate-semialdehyde dehydrogenase (acetylating) / methylmalonate-semialdehyde dehydrogenase: mmsA (B0909_12475).
3-Oxopropanoate <=> Acetyl-CoA. 3-Oxopropanoate + CoA + NADP+ <=> Acetyl-CoA + CO2 + NADPH + H+ (R00706, EC 1.2.1.18). Catalysed by malonate-semialdehyde dehydrogenase (acetylating) / methylmalonate-semialdehyde dehydrogenase: mmsA.
3-Dehydrosphinganine <=> Sphinganine. Sphinganine + NADP+ <=> 3-Dehydrosphinganine + NADPH + H+ (R02978, EC 1.1.1.102). Catalysed by 3-dehydrosphinganine reductase: B0909_13705.
Reduced FMN <=> FMN. Reduced FMN + NAD+ <=> FMN + NADH + H+ (R05705, EC 1.5.1.36). Catalysed by flavin-dependent trigonelline monooxygenase, reductase component: B0909_19520.
D-Tagaturonate <=> D-Altronate. D-Altronate + NAD+ <=> D-Tagaturonate + NADH + H+ (R02555, EC 1.1.1.58). Catalysed by tagaturonate reductase: B0909_26110.
Acetoacetate <=> (R)-3-Hydroxybutanoate. (R)-3-Hydroxybutanoate + NAD+ <=> Acetoacetate + NADH + H+ (R01361, EC 1.1.1.30). Catalysed by 3-hydroxybutyrate dehydrogenase: B0909_01520, B0909_17100.
1-Dephospho-KDO2-lipid A <=> 1-PEtN-KDO2-lipid A. Phosphatidylethanolamine + 1-Dephospho-KDO2-lipid A <=> Diacylglycerol + 1-PEtN-KDO2-lipid A (R12202, EC 2.7.8.43). Catalysed by lipid A ethanolaminephosphotransferase: B0909_17665.
3-Aminopropanal <=> beta-Alanine. 3-Aminopropanal + NAD+ + H2O <=> beta-Alanine + NADH + H+ (R00904, EC 1.2.1.3). Catalysed by aldehyde dehydrogenase (NAD+): B0909_13540, B0909_21660.
8-Amino-7-(carboxyamino)nonanoate <=> Dethiobiotin. 8-Amino-7-(carboxyamino)nonanoate + ATP <=> Dethiobiotin + ADP + Orthophosphate (R12934, EC 6.3.3.3). Catalysed by dethiobiotin synthetase: bioD.
CDP-4-dehydro-6-deoxy-D-glucose <=> CDP-4-dehydro-3,6-dideoxy-D-glucose. CDP-4-dehydro-3,6-dideoxy-D-glucose + NAD+ + H2O <=> CDP-4-dehydro-6-deoxy-D-glucose + NADH + H+ (R03391, EC 1.17.1.1). Catalysed by CDP-4-dehydro-6-deoxyglucose reductase, E3: B0909_07425.
CDP-4-dehydro-6-deoxy-D-glucose <=> CDP-4-dehydro-3,6-dideoxy-D-glucose. CDP-4-dehydro-3,6-dideoxy-D-glucose + NADP+ + H2O <=> CDP-4-dehydro-6-deoxy-D-glucose + NADPH + H+ (R03392, EC 1.17.1.1). Catalysed by CDP-4-dehydro-6-deoxyglucose reductase, E3: B0909_07425.
UDP-N-acetyl-alpha-D-glucosamine <=> UDP-N-acetyl-2-amino-2-deoxy-D-glucuronate. UDP-N-acetyl-alpha-D-glucosamine + 2 NAD+ + H2O <=> UDP-N-acetyl-2-amino-2-deoxy-D-glucuronate + 2 NADH + 2 H+ (R00421, EC 1.1.1.136). Catalysed by UDP-N-acetyl-D-glucosamine dehydrogenase: B0909_24935.
UDP-N-acetyl-2-amino-2-deoxy-D-glucuronate <=> UDP-2-acetamido-2-deoxy-alpha-D-ribo-hex-3-uluronate. UDP-N-acetyl-2-amino-2-deoxy-D-glucuronate + NAD+ <=> UDP-2-acetamido-2-deoxy-alpha-D-ribo-hex-3-uluronate + NADH + H+ (R10140, EC 1.1.1.335). Catalysed by UDP-N-acetyl-2-amino-2-deoxyglucuronate dehydrogenase: B0909_16745.
1D-myo-Inositol 3-phosphate <=> myo-Inositol. 1D-myo-Inositol 3-phosphate + H2O <=> myo-Inositol + Orthophosphate (R01187, EC 3.1.3.25). Catalysed by myo-inositol-1(or 4)-monophosphatase: B0909_10015, B0909_14650, B0909_16275, B0909_16325, B0909_19820, B0909_23310.
Agmatine <=> Putrescine. Agmatine + H2O <=> Putrescine + Urea (R01157, EC 3.5.3.11). Catalysed by agmatinase: speB (B0909_07175).
N4-Acetylaminobutanal <=> 4-Acetamidobutanoate. N4-Acetylaminobutanal + NAD+ + H2O <=> 4-Acetamidobutanoate + NADH + H+ (R05050, EC 1.2.1.3). Catalysed by aldehyde dehydrogenase (NAD+): B0909_13540, B0909_21660.
2-Oxo-2,3-dihydrofuran-5-acetate <=> 3-Oxoadipate. 2-Oxo-2,3-dihydrofuran-5-acetate + H2O <=> 3-Oxoadipate (R02991, EC 3.1.1.24). Catalysed by 3-oxoadipate enol-lactonase: pcaD (B0909_14820).
1-Acyl-sn-glycerol 3-phosphate <=> Phosphatidate. Phosphatidate + CoA <=> 1-Acyl-sn-glycerol 3-phosphate + Acyl-CoA (R02241, EC 2.3.1.51). Catalysed by 1-acyl-sn-glycerol-3-phosphate acyltransferase: B0909_20600.
(S)-1-Pyrroline-5-carboxylate <=> L-Proline. L-Proline + NAD+ <=> (S)-1-Pyrroline-5-carboxylate + NADH + H+ (R01248, EC 1.5.1.2). Catalysed by pyrroline-5-carboxylate reductase: B0909_02055, B0909_17945.
Prephenate <=> 3-(4-Hydroxyphenyl)pyruvate. Prephenate + NAD+ <=> 3-(4-Hydroxyphenyl)pyruvate + CO2 + NADH + H+ (R01728, EC 1.3.1.12). Catalysed by cyclohexadieny/prephenate dehydrogenase: B0909_20585.
L-Arogenate <=> L-Tyrosine. L-Arogenate + NAD+ <=> L-Tyrosine + CO2 + NADH + H+ (R00732, EC 1.3.1.43). Catalysed by cyclohexadieny/prephenate dehydrogenase: B0909_20585.
L-Arogenate <=> L-Phenylalanine. L-Arogenate <=> L-Phenylalanine + H2O + CO2 (R00691, EC 4.2.1.51). Catalysed by prephenate dehydratase: B0909_12995.
6-Dehydro-D-glucose <=> D-Glucose. D-Glucose + NADP+ <=> 6-Dehydro-D-glucose + NADPH + H+ (R12997, EC 1.1.1.432). Catalysed by 6-dehydroglucose reductase: B0909_22385.
N-Acetyl-D-glucosamine <=> N-Acetyl-D-glucosamine 6-phosphate. ATP + N-Acetyl-D-glucosamine <=> ADP + N-Acetyl-D-glucosamine 6-phosphate (R01201, EC 2.7.1.59). Catalysed by N-acetylglucosamine kinase: B0909_25070.
N-Acylsphingosine <=> Glucosylceramide. UDP-glucose + N-Acylsphingosine <=> UDP + Glucosylceramide (R01497, EC 2.4.1.80). Catalysed by ceramide glucosyltransferase: B0909_03970.
UDP-glucuronate <=> UDP-D-galacturonate (R01385, EC 5.1.3.6). Catalysed by UDP-glucuronate 4-epimerase: B0909_17060.
Hexadecanoic acid <=> Palmitoyl-CoA. ATP + Hexadecanoic acid + CoA <=> AMP + Palmitoyl-CoA + Diphosphate (R01280, EC 6.2.1.3). Catalysed by long-chain-fatty-acid---CoA ligase: B0909_11420.
Ubiquinone + NADH + H+ => Ubiquinol + NAD+. Ubiquinone + NADH + H+ + 4 H+ <=> Ubiquinol + NAD+ + 4 H+ (R11945, EC 7.1.1.2). Catalysed by NADH-quinone oxidoreductase subunit A: B0909_07065; NADH-quinone oxidoreductase subunit B: B0909_07060; NADH-quinone oxidoreductase subunit C: B0909_07055; NADH-quinone oxidoreductase subunit D: B0909_07045; NADH-quinone oxidoreductase subunit E: B0909_07035; NADH-quinone oxidoreductase subunit F: nuoF (B0909_07030); NADH-quinone oxidoreductase subunit G: B0909_07025; NADH-quinone oxidoreductase subunit H: nuoH (B0909_07020); NADH-quinone oxidoreductase subunit I: nuoI (B0909_07015); NADH-quinone oxidoreductase subunit J: B0909_07010; NADH-quinone oxidoreductase subunit K: nuoK (B0909_07005); NADH-quinone oxidoreductase subunit L: B0909_07000; NADH-quinone oxidoreductase subunit M: B0909_06995; NADH-quinone oxidoreductase subunit N: nuoN (B0909_06990).
D-Ribose 5-phosphate <=> 5-Phospho-alpha-D-ribose 1-diphosphate. ATP + D-Ribose 5-phosphate <=> AMP + 5-Phospho-alpha-D-ribose 1-diphosphate (R01049, EC 2.7.6.1). Catalysed by ribose-phosphate pyrophosphokinase: B0909_02015.
2-Oxoadipate <=> Glutaryl-CoA. 2-Oxoadipate + CoA + NAD+ <=> Glutaryl-CoA + CO2 + NADH + H+ (R01933, EC 1.2.1.-). Catalysed by dihydrolipoyl dehydrogenase: lpdA, B0909_25180; 2-oxoglutarate dehydrogenase E2 component (dihydrolipoamide succinyltransferase): B0909_25195.
3-Dehydroshikimate <=> 3,4-Dihydroxybenzoate. 3-Dehydroshikimate <=> 3,4-Dihydroxybenzoate + H2O (R01627, EC 4.2.1.118). Catalysed by 3-dehydroshikimate dehydratase: B0909_14885.
6-Deoxy-6-sulfo-D-fructose <=> 6-Deoxy-6-sulfo-D-fructose 1-phosphate. ATP + 6-Deoxy-6-sulfo-D-fructose <=> ADP + 6-Deoxy-6-sulfo-D-fructose 1-phosphate (R10970, EC 2.7.1.184). Catalysed by sulfofructose kinase: B0909_00390.
Malonyl-[acyl-carrier protein] + Hexadecanoyl-[acp] <=> 3-Oxostearoyl-[acp]. Hexadecanoyl-[acp] + Malonyl-[acyl-carrier protein] <=> 3-Oxostearoyl-[acp] + Acyl-carrier protein + CO2 (R07762, EC 2.3.1.179, 2.3.1.41). Catalysed by 3-oxoacyl-[acyl-carrier-protein] synthase I: B0909_12740; 3-oxoacyl-[acyl-carrier-protein] synthase II: B0909_05015, B0909_05020, fabF.
3-Oxostearoyl-[acp] <=> (3R)-3-Hydroxyoctadecanoyl-[acyl-carrier protein]. 3-Oxostearoyl-[acp] + NADPH + H+ <=> (3R)-3-Hydroxyoctadecanoyl-[acyl-carrier protein] + NADP+ (R07763, EC 1.1.1.100). Catalysed by 3-oxoacyl-[acyl-carrier protein] reductase: fabG, B0909_08440, B0909_18900.
(3R)-3-Hydroxyoctadecanoyl-[acyl-carrier protein] <=> (2E)-Octadecenoyl-[acp]. (3R)-3-Hydroxyoctadecanoyl-[acyl-carrier protein] <=> (2E)-Octadecenoyl-[acp] + H2O (R07764, EC 2.3.1.-, 4.2.1.-). Catalysed by 3-hydroxyacyl-[acyl-carrier-protein] dehydratase: B0909_05010, fabZ.
(2E)-Octadecenoyl-[acp] <=> Octadecanoyl-[acyl-carrier protein]. (2E)-Octadecenoyl-[acp] + NADH + H+ <=> Octadecanoyl-[acyl-carrier protein] + NAD+ (R07765, EC 1.3.1.9). Catalysed by enoyl-[acyl-carrier protein] reductase I: fabI.
Retinol <=> Retinal. Retinol + NAD+ <=> Retinal + NADH + H+ (R02124, EC 1.1.1.1). Catalysed by S-(hydroxymethyl)glutathione dehydrogenase / alcohol dehydrogenase: B0909_04670; alcohol dehydrogenase, propanol-preferring: adhP (B0909_10375).
CoA <=> Acyl-carrier protein. CoA + Apo-[acyl-carrier protein] <=> Adenosine 3',5'-bisphosphate + Acyl-carrier protein (R01625, EC 2.7.8.7). Catalysed by holo-[acyl-carrier protein] synthase: B0909_08215; enterobactin synthetase component D / holo-[acyl-carrier protein] synthase: B0909_15805.
Pantetheine 4'-phosphate <=> Dephospho-CoA. Dephospho-CoA + H2O <=> Pantetheine 4'-phosphate + AMP (R03036, EC 3.6.1.9). Catalysed by nucleoside triphosphate diphosphatase: B0909_06290.
Acetoacetyl-CoA <=> Acetoacetate. ATP + Acetoacetate + CoA <=> AMP + Diphosphate + Acetoacetyl-CoA (R01357, EC 6.2.1.16). Catalysed by acetoacetyl-CoA synthetase: B0909_17105.
Acetoacetyl-CoA <=> (S)-3-Hydroxybutanoyl-CoA. (S)-3-Hydroxybutanoyl-CoA + NADP+ <=> Acetoacetyl-CoA + NADPH + H+ (R01976, EC 1.1.1.157). Catalysed by 3-hydroxybutyryl-CoA dehydrogenase: B0909_20665.
(S)-3-Hydroxybutanoyl-CoA <=> (R)-3-Hydroxybutanoyl-CoA (R03276, EC 5.1.2.3). Catalysed by 3-hydroxyacyl-CoA dehydrogenase / enoyl-CoA hydratase / 3-hydroxybutyryl-CoA epimerase: B0909_11140.
(R)-3-Hydroxybutanoyl-CoA <=> Poly-beta-hydroxybutyrate. n (R)-3-Hydroxybutanoyl-CoA <=> Poly-beta-hydroxybutyrate + n CoA (R04254, EC 2.3.1.304). Catalysed by poly[(R)-3-hydroxyalkanoate] polymerase subunit PhaC: phaC (B0909_04985).
Poly-beta-hydroxybutyrate <=> (R)-3-((R)-3-Hydroxybutanoyloxy)butanoate. Poly-beta-hydroxybutyrate + H2O <=> Poly[(R)-3-hydroxybutanoate]x + (R)-3-((R)-3-Hydroxybutanoyloxy)butanoate (R05118, EC 3.1.1.75). Catalysed by poly(3-hydroxybutyrate) depolymerase: phaZ (B0909_26295).
3-Oxopropanoate <=> beta-Alanine. L-Alanine + 3-Oxopropanoate <=> Pyruvate + beta-Alanine (R00907, EC 2.6.1.18). Catalysed by beta-alanine--pyruvate transaminase: B0909_22130.
3-Oxopropanoate <=> beta-Alanine. beta-Alanine + 2-Oxoglutarate <=> 3-Oxopropanoate + L-Glutamate (R00908, EC 2.6.1.19). Catalysed by 4-aminobutyrate aminotransferase / (S)-3-amino-2-methylpropionate transaminase / 5-aminovalerate transaminase: B0909_18730.
Propanoyl-CoA <=> Enzyme N6-(S-propyldihydrolipoyl)lysine. Propanoyl-CoA + Enzyme N6-(dihydrolipoyl)lysine <=> CoA + Enzyme N6-(S-propyldihydrolipoyl)lysine (R10998, EC 2.3.1.168). Catalysed by 2-oxoisovalerate dehydrogenase E2 component (dihydrolipoyl transacylase): B0909_21275.
2-Chloro-3-oxoadipate <=> 2,5-Dichloro-4-oxohex-2-enedioate. 2,5-Dichloro-4-oxohex-2-enedioate + 2 NADH + 2 H+ <=> 2-Chloro-3-oxoadipate + Hydrochloric acid + 2 NAD+ (R06848, EC 1.3.1.32). Catalysed by maleylacetate reductase: B0909_00300.
2,5-Dichloro-4-oxohex-2-enedioate <=> 2,5-Dichloro-carboxymethylenebut-2-en-4-olide. 2,5-Dichloro-carboxymethylenebut-2-en-4-olide + H2O <=> 2,5-Dichloro-4-oxohex-2-enedioate (R06835, EC 3.1.1.45). Catalysed by carboxymethylenebutenolidase: B0909_10370.
Fumarate <=> L-Aspartate. L-Aspartate <=> Fumarate + Ammonia (R00490, EC 4.3.1.1). Catalysed by aspartate ammonia-lyase: B0909_19590.
L-Glutamate <=> L-Glutamine. L-Glutamine + H2O <=> L-Glutamate + Ammonia (R00256, EC 3.5.1.2, 6.3.5.5). Catalysed by glutaminase: B0909_03720; carbamoyl-phosphate synthase large subunit: B0909_02205; carbamoyl-phosphate synthase small subunit: B0909_02245; phosphoribosylformylglycinamidine synthase subunit PurQ / glutaminase: purQ.
L-Glutamate <=> D-Glutamate (R00260, EC 5.1.1.3). Catalysed by glutamate racemase: B0909_03680.
2-Oxoglutarate <=> L-Glutamate. 2 L-Glutamate + NADP+ <=> L-Glutamine + 2-Oxoglutarate + NADPH + H+ (R00114, EC 1.4.1.13). Catalysed by glutamate synthase (NADPH) large chain: B0909_12765, B0909_19640; glutamate synthase (NADPH) small chain: B0909_19645.
L-Glutamate <=> (S)-1-Pyrroline-5-carboxylate. (S)-1-Pyrroline-5-carboxylate + NAD+ + 2 H2O <=> L-Glutamate + NADH + H+ (R00707, EC 1.2.1.88). Catalysed by RHH-type transcriptional regulator, proline utilization regulon repressor / proline dehydrogenase / delta 1-pyrroline-5-carboxylate dehydrogenase: B0909_17020.
2-Oxoglutarate <=> L-Glutamate. L-Glutamate + NAD+ + H2O <=> 2-Oxoglutarate + Ammonia + NADH + H+ (R00243, EC 1.4.1.2). Catalysed by glutamate dehydrogenase: B0909_25870.
Glyoxylate <=> Glycolate. Glycolate + NADP+ <=> Glyoxylate + NADPH + H+ (R00465, EC 1.1.1.79). Catalysed by glyoxylate/hydroxypyruvate reductase: B0909_17525, B0909_21670.
(4R)-4-Hydroxy-2-oxoglutarate <=> L-erythro-4-Hydroxyglutamate. L-erythro-4-Hydroxyglutamate + 2-Oxoglutarate <=> (4R)-4-Hydroxy-2-oxoglutarate + L-Glutamate (R05052, EC 2.6.1.1). Catalysed by aspartate aminotransferase: B0909_02115, B0909_19025.
L-erythro-4-Hydroxyglutamate <=> L-1-Pyrroline-3-hydroxy-5-carboxylate. L-1-Pyrroline-3-hydroxy-5-carboxylate + NAD+ + 2 H2O <=> L-erythro-4-Hydroxyglutamate + NADH + H+ (R04444, EC 1.2.1.88). Catalysed by RHH-type transcriptional regulator, proline utilization regulon repressor / proline dehydrogenase / delta 1-pyrroline-5-carboxylate dehydrogenase: B0909_17020.
L-erythro-4-Hydroxyglutamate <=> L-1-Pyrroline-3-hydroxy-5-carboxylate. L-1-Pyrroline-3-hydroxy-5-carboxylate + NADP+ + 2 H2O <=> L-erythro-4-Hydroxyglutamate + NADPH + H+ (R04445, EC 1.2.1.88). Catalysed by RHH-type transcriptional regulator, proline utilization regulon repressor / proline dehydrogenase / delta 1-pyrroline-5-carboxylate dehydrogenase: B0909_17020.
L-erythro-4-Hydroxyglutamate <=> L-4-Hydroxyglutamate semialdehyde. L-erythro-4-Hydroxyglutamate + NADH + H+ <=> L-4-Hydroxyglutamate semialdehyde + NAD+ + H2O (R05051, EC 1.2.1.88). Catalysed by RHH-type transcriptional regulator, proline utilization regulon repressor / proline dehydrogenase / delta 1-pyrroline-5-carboxylate dehydrogenase: B0909_17020.
(4R)-4-Hydroxy-2-oxoglutarate <=> L-erythro-4-Hydroxyglutamate. D-Aspartate + (4R)-4-Hydroxy-2-oxoglutarate <=> Oxaloacetate + L-erythro-4-Hydroxyglutamate (R05053, EC 2.6.1.21). Catalysed by D-alanine transaminase: B0909_00380.
Glyoxylate <=> Glycolate. Glycolate + Acceptor <=> Glyoxylate + Reduced acceptor (R00476, EC 1.1.99.14). Catalysed by glycolate dehydrogenase FAD-linked subunit: B0909_10185; glycolate dehydrogenase FAD-binding subunit: B0909_10175; glycolate dehydrogenase iron-sulfur subunit: B0909_10170.
Pyridoxine <=> Pyridoxine phosphate. ATP + Pyridoxine <=> ADP + Pyridoxine phosphate (R01909, EC 2.7.1.35). Catalysed by pyridoxine kinase: pdxY (B0909_00495).
Hydroxypyruvate <=> 2-Hydroxy-3-oxopropanoate (R01394, EC 5.3.1.22). Catalysed by hydroxypyruvate isomerase: hyi (B0909_00065).
Glycine <=> L-Threonine. L-Threonine <=> Glycine + Acetaldehyde (R00751, EC 4.1.2.48). Catalysed by threonine aldolase: B0909_19635.
L-Aspartate <=> D-Aspartate (R00491, EC 5.1.1.13). Catalysed by aspartate racemase: B0909_17355.
Pyruvate <=> (S)-Lactate. (S)-Lactate + 2 Ferricytochrome c <=> Pyruvate + 2 Ferrocytochrome c + 2 H+ (R00196, EC 1.1.2.3). Catalysed by L-lactate dehydrogenase (cytochrome): B0909_01470, B0909_19210.
Acetate <=> Acetyl adenylate. ATP + Acetate <=> Diphosphate + Acetyl adenylate (R00316, EC 6.2.1.1). Catalysed by acetyl-CoA synthetase: acs.
Acetyl adenylate <=> Acetyl-CoA. Acetyl adenylate + CoA <=> AMP + Acetyl-CoA (R00236, EC 6.2.1.1). Catalysed by acetyl-CoA synthetase: acs.
Acetaldehyde <=> Acetate. Acetaldehyde + NAD+ + H2O <=> Acetate + NADH + H+ (R00710, EC 1.2.1.3). Catalysed by aldehyde dehydrogenase (NAD+): B0909_13540, B0909_21660.
Acetaldehyde <=> Acetate. Acetaldehyde + NADP+ + H2O <=> Acetate + NADPH + H+ (R00711, EC 1.2.1.-). Catalysed by aldehyde dehydrogenase: B0909_01985.
Methylphosphonate <=> alpha-D-Ribose 1-methylphosphonate 5-triphosphate. ATP + Methylphosphonate <=> alpha-D-Ribose 1-methylphosphonate 5-triphosphate + Adenine (R10185, EC 2.7.8.37). Catalysed by alpha-D-ribose 1-methylphosphonate 5-triphosphate synthase subunit PhnL: phnL (B0909_12615); alpha-D-ribose 1-methylphosphonate 5-triphosphate synthase subunit PhnI: B0909_12600; alpha-D-ribose 1-methylphosphonate 5-triphosphate synthase subunit PhnH: phnH (B0909_12595); alpha-D-ribose 1-methylphosphonate 5-triphosphate synthase subunit PhnG: phnG (B0909_12590).
alpha-D-Ribose 1-methylphosphonate 5-triphosphate <=> alpha-D-Ribose 1-methylphosphonate 5-phosphate. alpha-D-Ribose 1-methylphosphonate 5-triphosphate + H2O <=> alpha-D-Ribose 1-methylphosphonate 5-phosphate + Diphosphate (R10186, EC 3.6.1.63). Catalysed by alpha-D-ribose 1-methylphosphonate 5-triphosphate diphosphatase: B0909_12650.
alpha-D-Ribose 1-methylphosphonate 5-phosphate <=> alpha-D-Ribose 1,2-cyclic phosphate 5-phosphate. alpha-D-Ribose 1-methylphosphonate 5-phosphate + S-Adenosyl-L-methionine + Reduced acceptor <=> alpha-D-Ribose 1,2-cyclic phosphate 5-phosphate + Methane + L-Methionine + 5'-Deoxyadenosine + Acceptor (R10204, EC 4.7.1.1). Catalysed by alpha-D-ribose 1-methylphosphonate 5-phosphate C-P lyase: B0909_12605.
alpha-D-Ribose 1,2-cyclic phosphate 5-phosphate <=> D-Ribose 1,5-bisphosphate. alpha-D-Ribose 1,2-cyclic phosphate 5-phosphate + H2O <=> D-Ribose 1,5-bisphosphate (R10205, EC 3.1.4.55). Catalysed by phosphoribosyl 1,2-cyclic phosphate phosphodiesterase: B0909_06065.
D-Ribose 1,5-bisphosphate <=> 5-Phospho-alpha-D-ribose 1-diphosphate. D-Ribose 1,5-bisphosphate + ATP <=> 5-Phospho-alpha-D-ribose 1-diphosphate + ADP (R06836, EC 2.7.4.23). Catalysed by ribose 1,5-bisphosphokinase: phnN (B0909_12655).
Pyruvate <=> (R)-Lactate. (R)-Lactate + 2 Ferricytochrome c <=> Pyruvate + 2 Ferrocytochrome c + 2 H+ (R00197, EC 1.1.2.4). Catalysed by D-lactate dehydrogenase (cytochrome): B0909_02785.
Pyruvate <=> Acetyl-CoA. Pyruvate + CoA + NAD+ <=> Acetyl-CoA + CO2 + NADH + H+ (R00209, EC 1.2.1.104). Catalysed by pyruvate dehydrogenase E1 component subunit alpha: pdhA (B0909_06400); pyruvate dehydrogenase E1 component subunit beta: B0909_06395; dihydrolipoyl dehydrogenase: lpdA, B0909_25180; pyruvate dehydrogenase E2 component (dihydrolipoyllysine-residue acetyltransferase): B0909_06390.
Pyruvate <=> (R)-Lactate. (R)-Lactate + NAD+ <=> Pyruvate + NADH + H+ (R00704, EC 1.1.1.28). Catalysed by D-lactate dehydrogenase: B0909_19270.
Pyruvate <=> L-Cysteine. L-Cysteine + H2O <=> Hydrogen sulfide + Pyruvate + Ammonia (R00782, EC 4.4.1.13). Catalysed by cysteine-S-conjugate beta-lyase: B0909_05100; cysteine-S-conjugate beta-lyase: B0909_16700.
L-Cystine <=> Thiocysteine. L-Cystine + H2O <=> Pyruvate + Ammonia + Thiocysteine (R02408, EC 4.4.1.13). Catalysed by cysteine-S-conjugate beta-lyase: B0909_05100; cysteine-S-conjugate beta-lyase: B0909_16700.
L-Cysteate <=> 3-Sulfopyruvate. L-Cysteate + 2-Oxoglutarate <=> 3-Sulfopyruvate + L-Glutamate (R02433, EC 2.6.1.1). Catalysed by aspartate aminotransferase: B0909_02115, B0909_19025.
Pyruvate <=> D-Alanine. D-Alanine + 2-Oxoglutarate <=> Pyruvate + D-Glutamate (R01148, EC 2.6.1.21). Catalysed by D-alanine transaminase: B0909_00380.
D-Alanine <=> D-Alanyl-D-alanine. ATP + 2 D-Alanine <=> ADP + Orthophosphate + D-Alanyl-D-alanine (R01150, EC 6.3.2.4). Catalysed by D-alanine-D-alanine ligase: B0909_02625.
Pyruvate <=> D-Alanine. D-Amino acid + Pyruvate <=> 2-Oxo acid + D-Alanine (R01344, EC 2.6.1.21). Catalysed by D-alanine transaminase: B0909_00380.
Pyruvate <=> Mercaptopyruvate. Mercaptopyruvate + Thioredoxin <=> Hydrogen sulfide + Pyruvate + Thioredoxin disulfide (R03105, EC 2.8.1.2). Catalysed by thiosulfate/3-mercaptopyruvate sulfurtransferase: B0909_07320, B0909_21525.
3-Sulfinylpyruvate <=> 3-Sulfino-L-alanine. 3-Sulfino-L-alanine + 2-Oxoglutarate <=> 3-Sulfinylpyruvate + L-Glutamate (R02619, EC 2.6.1.1). Catalysed by aspartate aminotransferase: B0909_02115, B0909_19025.
L-Cysteine + [Enzyme]-cysteine <=> [Enzyme]-S-sulfanylcysteine. [Enzyme]-cysteine + L-Cysteine <=> [Enzyme]-S-sulfanylcysteine + L-Alanine (R07460, EC 2.8.1.7). Catalysed by cysteine desulfurase: B0909_03870.
Mercaptopyruvate <=> L-Cysteine. L-Cysteine + 2-Oxoglutarate <=> Mercaptopyruvate + Glutamate (R00896, EC 2.6.1.1). Catalysed by aspartate aminotransferase: B0909_02115, B0909_19025.
Methylglyoxal <=> Hydroxyacetone. Methylglyoxal + NADH + H+ <=> Hydroxyacetone + NAD+ (R10718, EC 1.1.1.-). Catalysed by methylglyoxal reductase: B0909_18670.
Phosphoenolpyruvate <=> Pyruvate. Nucleoside triphosphate + Pyruvate <=> NDP + Phosphoenolpyruvate (R02320, EC 2.7.1.40). Catalysed by pyruvate kinase: pyk.
Oxaloacetate <=> L-Aspartate. L-Aspartate + H2O + Oxygen <=> Oxaloacetate + Ammonia + Hydrogen peroxide (R00357, EC 1.4.3.16). Catalysed by L-aspartate oxidase: B0909_17275.
Glyoxylate <=> Glycolate. Glycolate + NAD+ <=> Glyoxylate + NADH + H+ (R00717, EC 1.1.1.26). Catalysed by glyoxylate reductase: B0909_13105.
2-Oxoglutarate <=> Succinyl-CoA. 2-Oxoglutarate + CoA + NAD+ <=> Succinyl-CoA + CO2 + NADH + H+ (R08549, EC 1.2.1.105). Catalysed by 2-oxoglutarate dehydrogenase E1 component: B0909_25200; dihydrolipoyl dehydrogenase: lpdA, B0909_25180; 2-oxoglutarate dehydrogenase E2 component (dihydrolipoamide succinyltransferase): B0909_25195.
D-Glutamate <=> D-Glutamine. D-Glutamine + H2O <=> D-Glutamate + Ammonia (R01579, EC 3.5.1.2). Catalysed by glutaminase: B0909_03720; phosphoribosylformylglycinamidine synthase subunit PurQ / glutaminase: purQ.
Long-chain acyl-[acyl-carrier protein] <=> 5'-Methylthioadenosine. Acyl-[acyl-carrier protein] + S-Adenosyl-L-methionine <=> Acyl-carrier protein + 5'-Methylthioadenosine + N-Acyl-L-homoserine lactone (R08940, EC 2.3.1.184). Catalysed by acyl homoserine lactone synthase: B0909_23965.
Succinate semialdehyde <=> 2,4-Dihydroxyhept-2-enedioate. Succinate semialdehyde + Pyruvate <=> 2,4-Dihydroxyhept-2-enedioate (R01647, EC 4.1.2.52). Catalysed by 4-hydroxy-2-oxoheptanedioate aldolase: B0909_08305, B0909_20150.
2-Hydroxy-6-oxoocta-2,4,7-trienoate <=> 3-Vinylcatechol. 3-Vinylcatechol + Oxygen <=> 2-Hydroxy-6-oxoocta-2,4,7-trienoate (R05404, EC 1.13.11.2). Catalysed by catechol 2,3-dioxygenase: B0909_08935, B0909_09455.
2-Methylpropanoyl-CoA <=> 2-Methylprop-2-enoyl-CoA. 2-Methylpropanoyl-CoA + Acceptor <=> 2-Methylprop-2-enoyl-CoA + Reduced acceptor (R02661, EC 1.3.8.1, 1.3.8.7). Catalysed by butyryl-CoA dehydrogenase: B0909_21260; acyl-CoA dehydrogenase: B0909_24885.
2-Methylprop-2-enoyl-CoA <=> (S)-3-Hydroxyisobutyryl-CoA. 2-Methylprop-2-enoyl-CoA + H2O <=> (S)-3-Hydroxyisobutyryl-CoA (R04224, EC 4.2.1.17). Catalysed by enoyl-CoA hydratase: B0909_11855; 3-hydroxyacyl-CoA dehydrogenase / enoyl-CoA hydratase / 3-hydroxybutyryl-CoA epimerase: B0909_11140.

This pathway is Metabolic pathways - Rhizobium rhizogenes K599.
KEGG pathway aro01100
